EMBL GEMs Acidaminobacter hydrogenoformans DSM 2784: NAD Metabolism
Organism: Acidaminobacter hydrogenoformans DSM 2784
5 reactions and 4 genes.
The model file names no subsystems; reactions are grouped by the subsystem or pathway that their identifiers have in BiGG, VMH, KEGG or MetaCyc, so a group may be only a fragment of its pathway.

reaction | equation | compartment | EC | gene rule | PMID
NADS2: Nicotinate-mononucleotide adenylyltransferase | ATP + Deamino-NAD+ + L-Glutamine + H2O -> AMP + L-Glutamate + H+ + NAD+ + Diphosphate | cytosol | 6.3.5.1 | WP_092592527.1 | -
NMNHYD: Nicotinamide ribonucleotide phosphohydrolase | H2O + NMN -> Phosphate + N Ribosylnicotinamide C11H15N2O5 | cytosol | 3.1.3.5 | WP_092589214.1 or WP_092592333.1 | -
PNP: Purine nucleoside phosphorylase | Phosphate + N Ribosylnicotinamide C11H15N2O5 <-> H+ + Nicotinamide + Alpha-D-Ribose 1-phosphate | cytosol | 2.4.2.1 | WP_092593449.1 | -
NICRNS: Nicotinate D-ribonucleotide synthase (ATP) | ATP + Nicotinate D-ribonucleoside -> ADP + H+ + Nicotinate D-ribonucleotide | cytosol | 2.7.1.173 | - | -
NT5C: 5'-nucleotidase | H2O + Nicotinate D-ribonucleotide -> Phosphate + Nicotinate D-ribonucleoside | cytosol | 3.1.3.5 | WP_092589214.1 or WP_092592333.1 | -